A KEGG organism pathway
Organism: Rhodococcus sp. ZPP (Prokaryotes > Bacteria > Actinomycetota > Rhodococcus)
The steps and any description are KEGG's general ones. This genome's genes are matched to them by orthology.
Only part of this genome's gene assignments is listed here.

Reactions:
GlcNAc-pyrophosphoryldecaprenol + dTDP-L-rhamnose => Rhamnosyl-N-acetyl-glucosaminyl-decaprenyl diphosphate. dTDP-L-rhamnose + GlcNAc-pyrophosphoryldecaprenol <=> dTDP + Rhamnosyl-N-acetyl-glucosaminyl-decaprenyl diphosphate (R12077, EC 2.4.1.289). Catalysed by N-acetylglucosaminyl-diphospho-decaprenol L-rhamnosyltransferase: HYG77_27875.
Glycolipid 4 => Glycolipid 5. UDP-alpha-D-galactofuranose + Glycolipid 4 <=> UDP + Glycolipid 5 (R12080, EC 2.4.1.288). Catalysed by galactofuranosylgalactofuranosylrhamnosyl-N-acetylglucosaminyl-diphospho-decaprenol beta-1,5/1,6-galactofuranosyltransferase: HYG77_13750.

Other genes on the map:
HYG77_13680: arabinosyltransferase [K11386; EC 2.4.2.-]

The pathway described above: Arabinogalactan biosynthesis - Mycobacterium - Rhodococcus sp. ZPP
KEGG pathway rhzp00572
Class: Metabolism > Glycan biosynthesis and metabolism

Just like lipoarabinomannan (map00571), arabinogalactan (AG) is a major heteropolysaccharide found on the mycobacterium cell wall. AG consists of a linear galactan chain of galactofuranosyl (Galf) residues covalently connected to peptidoglycan (PG), with branches of three similar arabinan chains comprising arabinofuranosyl (Araf) residues. The non-reducing ends of arabinans are often covalently attached to the long fatty acids of mycolic acids. Thus, the covalently linked network of PG and mycolylated AG, termed the mycolyl-arabinogalactan-peptidoglycan (mAGP) complex, forms an exceptionally robust cell wall and provides a permeability barrier to antibiotics.
